SRR9220429.asm1 (Gibbons-Lab/2021_microbiome_course_data): Amino Acid Metabolism
Organism: an organism or community that the file does not name
56 reactions and 28 genes.
The model file names no subsystems; reactions are grouped by the subsystem or pathway that their identifiers have in BiGG, VMH, KEGG or MetaCyc, so a group may be only a fragment of its pathway.

1. 2-Acetolactate methylmutase
   (S)-2-Acetolactate -> 2-Oxo-3-hydroxyisovalerate  (cytosol)
   Genes: k141_1841_2

2. (R)-2,3-Dihydroxy-3-methylbutanoate:NADP+ oxidoreductase
   (R)-2,3-Dihydroxy-3-methylbutanoate + NADP+ <-> 2-Oxo-3-hydroxyisovalerate + H+ + NADPH  (cytosol)
   Genes: k141_1841_2

3. 2 methylbutanal dehydrogenase acid forming
   2 methylbutyraldehyde + H2O + NAD+ <-> 2 methyl butanoic acid + 2 H+ + NADH  (cytosol)

4. Acetolactate synthase, EC 2.2.1.6
   (S)-2-Acetolactate + Thiamine diphosphate <-> Hydroxy ethyl Thiamin diphosphate + Pyruvate  (cytosol)
   Genes: k141_1626_5

5. O3-Acetyl-L-serine acetate-lyase (adding hydrogen sulfide)
   O-Acetyl-L-serine + Reduced thioredoxin + Thiosulfate -> Acetate + L-Cysteine + Sulfite + Oxidized thioredoxin + H+  (cytosol)
   Genes: k141_2007_118

6. Aspartate transaminase
   2-Oxoglutarate + L-Cysteine -> L-Glutamate + Mercaptopyruvate  (cytosol)
   Genes: k141_1904_1

7. Aminopeptidase
   Ala L glu L + H2O <-> L-Alanine + L-Glutamate  (cytosol)
   Genes: k141_2007_96

8. L-alanine dehydrogenase, EC 1.4.1.1
   L-Alanine + H2O + NAD+ -> H+ + NADH + Ammonium + Pyruvate  (cytosol)
   Genes: k141_2770_1

9. Aminopeptidase
   Ala-Gln + H2O <-> L-Alanine + L-Glutamine  (cytosol)
   Genes: k141_2007_96

10. Aminopeptidase
   Ala L asp L + H2O <-> L-Alanine + L-Aspartate  (cytosol)
   Genes: k141_2007_96

11. Aminopeptidase
   H2O + H+ + Met L ala L C8H16N2O3S <-> L-Alanine + L-Methionine  (cytosol)
   Genes: k141_2007_96

12. Aminopeptidase
   Ala-L-Thr-L + H2O <-> L-Alanine + L-Threonine  (cytosol)
   Genes: k141_2007_96

13. Aminopeptidase
   L-alanylglycine + H2O <-> L-Alanine + Glycine  (cytosol)
   Genes: k141_2007_96

14. Aminopeptidase
   Ala-Leu + H2O <-> L-Alanine + L-Leucine  (cytosol)
   Genes: k141_2007_96

15. Aminopeptidase
   Ala-His + H2O <-> L-Alanine + L-Histidine  (cytosol)
   Genes: k141_2007_96

16. Gly-Leu aminopeptidase
   Gly-Leu + H2O <-> Glycine + L-Leucine + H+  (cytosol)
   Genes: k141_2007_96

17. Aminopeptidase
   Gly asn L + H2O <-> L-Asparagine + Glycine  (cytosol)
   Genes: k141_2007_96

18. Aminopeptidase
   Gly asp L + H2O <-> L-Aspartate + Glycine  (cytosol)
   Genes: k141_2007_96

19. Argininosuccinate synthase, reversible
   L-Aspartate + ATP + L-Citrulline -> AMP + N(omega)-(L-Arginino)succinate + Diphosphate + H+  (cytosol)
   Genes: k141_363_1

20. L-Aspartate 2-oxoglutarate aminotransferase
   L-Arogenate + Oxaloacetate <-> L-Aspartate + Prephenate + H+  (cytosol)
   Genes: k141_1068_2

21. Aminopeptidase
   Gly-Gln + H2O <-> L-Glutamine + Glycine  (cytosol)
   Genes: k141_2007_96

22. Carbamoyl-phosphate synthase (glutamine-hydrolysing)
   2 ATP + L-Glutamine + H2O + Bicarbonate -> 2 ADP + Carbamoyl phosphate + L-Glutamate + 2 H+ + Phosphate  (cytosol)
   Genes: k141_501_104 and k141_501_105

23. Ornithine carbamoyltransferase
   Carbamoyl phosphate + Ornithine <-> L-Citrulline + H+ + Phosphate  (cytosol)
   Genes: k141_1362_115

24. Aminopeptidase
   Gly glu L + H2O <-> L-Glutamate + Glycine  (cytosol)
   Genes: k141_2007_96

25. Aminopeptidase
   Gly-Met + H2O <-> Glycine + L-Methionine  (cytosol)
   Genes: k141_2007_96

26. Gly-Cys aminopeptidase
   Gly-Cys + H2O <-> L-Cysteine + Glycine + H+  (cytosol)
   Genes: k141_2007_96

27. Gly-Phe aminopeptidase
   Gly-Phe + H2O <-> Glycine + L-Phenylalanine + H+  (cytosol)
   Genes: k141_2007_96

28. Gly-Try aminopeptidase
   Gly-Tyr + H2O <-> Glycine + L-Tyrosine + H+  (cytosol)
   Genes: k141_2007_96

29. Threonine phosphotransferase
   O-Phospho-L-serine + L-Threonine -> L-Serine + L-Threonine O-3-phosphate  (cytosol)
   Genes: k141_2763_82

30. Aminopeptidase
   Gly pro L C7H12N2O3 + H2O -> Glycine + H+ + L-Proline  (cytosol)
   Genes: k141_2007_96

31. Proline oxidase (L-proline, NADP), EC 1.5.1.2
   NADP+ + L-Proline -> 1-Pyrroline-5-carboxylate + 2 H+ + NADPH  (cytosol)
   Genes: k141_310_31

32. Aminopeptidase
   H2O + Proline-histidine-glutamine tripeptide -> L-Glutamate + L-Histidine + L-Proline  (cytosol)
   Genes: k141_2007_96

33. Aminopeptidase
   H2O + Lysine-glutamine-glycine tripeptide -> L-Glutamate + Glycine + L-Lysine  (cytosol)
   Genes: k141_2007_96

34. Aminopeptidase
   Glycine-glycine-glutamine tripeptide + H2O -> L-Glutamine + 2 Glycine  (cytosol)
   Genes: k141_2007_96

35. Aminopeptidase
   H2O + Serine-glutamine-glycine tripeptide -> L-Glutamate + Glycine + L-Serine  (cytosol)
   Genes: k141_2007_96

36. Aspartate-semialdehyde dehydrogenase
   4-Phospho-L-aspartate + NADPH + H+ <-> L-Aspartate 4-semialdehyde + NADP+ + Phosphate  (cytosol)
   Genes: k141_2007_42

37. Carboxyspermidine dehydrogenase, EC 1.5.1.43
   L-Aspartate 4-semialdehyde + H+ + NADPH + Putrescine -> Carboxyspermidine + H2O + NADP+  (cytosol)
   Genes: k141_1969_3

38. Carboxynorspermidine decarboxylase, EC 4.1.1.96
   Carboxyspermidine + H+ -> CO2 + Spermidine  (cytosol)
   Genes: k141_1607_2

39. Cystathionine gamma-lyase
   O-Acetyl-L-serine + L-Homocysteine -> Acetate + L-Cystathionine + H+  (cytosol)
   Genes: k141_122_30 and k141_2164_1

40. 3-dehydroquinate synthase
   2-Dehydro-3-deoxy-D-arabino-heptonate 7-phosphate -> 3-Dehydroquinate + Phosphate  (cytosol)
   Genes: k141_2763_72

41. Homocitrate synthase
   Acetyl-CoA + 2-Oxoglutarate + H2O + 2 H+ -> CoA + 2 Hydroxybutane 1 2 4 tricarboxylate C7H7O7  (cytosol)
   Genes: k141_2607_2 or k141_501_63

42. L-Histidinol NAD oxidoreductase
   L-Histidinol + NAD+ -> H+ + L-Histidinal + NADH  (cytosol)
   Genes: k141_403_120

43. L-Histidinal NAD oxidoreductase
   H2O + L-Histidinal + NAD+ -> 2 H+ + L-Histidine + NADH  (cytosol)
   Genes: k141_403_120

44. 5-methyltetrahydropteroyltriglutamate methyltransferase
   S-Adenosyl-L-homocysteine + H+ + 5 Methyltetrahydropteroyltri L glutamate C25H36N8O12 <-> S-Adenosyl-L-methionine + Tetrahydropteroyltri L glutamate C24H34N8O12  (cytosol)
   Genes: k141_1626_64

45. Phosphoribosyl-ATP pyrophosphatase
   H2O + 1-(5-Phosphoribosyl)-ATP -> Diphosphate + 1-(5-Phosphoribosyl)-AMP + H+  (cytosol)
   Genes: k141_403_126

46. 2 oxobutanoyl coa phosphotransacetylation
   2-Methylbutanoyl-CoA + Phosphate -> 2 methylbutanoyl p + CoA  (cytosol)
   Genes: k141_2007_20

47. 2 methylbutanoyl p acyl kinase
   2 methylbutanoyl p + ADP -> 2 methyl butanoic acid + ATP  (cytosol)
   Genes: k141_3336_1

48. Isovaleryl coa phosphotransacetylation
   Isovaleryl-CoA + Phosphate -> CoA + Isovaleryl phosphate  (cytosol)
   Genes: k141_2007_20

49. Isovaleryl p acyl kinase
   ADP + Isovaleryl phosphate -> 3 methylbutanoic acid + ATP  (cytosol)
   Genes: k141_3336_1

50. Isobutyryl phosphotransacetylase
   Isobutyryl-CoA + Phosphate -> CoA + Isobutyryl phosphate  (cytosol)
   Genes: k141_2007_20

51. Isobutyryl p acyl kinase
   ADP + Isobutyryl phosphate -> 2 methylpropanoic acid + ATP  (cytosol)
   Genes: k141_3336_1

52. 2 methylpropanoic acid transport H symport
   2 methylpropanoic acid [cytosol] + H+ [cytosol] <-> 2 methylpropanoic acid [extracellular space] + H+ [extracellular space]

53. PUTA3, EC 1.2.1.88, 1.5.1.12
   L-Glutamate 5-semialdehyde + H2O + NAD+ -> L-Glutamate + 2 H+ + NADH  (cytosol)
   Genes: k141_310_31

54. Shikimate kinase
   ATP + Shikimate -> ADP + Shikimate 5-phosphate + H+  (cytosol)
   Genes: k141_398_3

55. 3-phosphoshikimate 1-carboxyvinyltransferase
   Phosphoenolpyruvate + Shikimate 5-phosphate <-> 5-O-(1-Carboxyvinyl)-3-phosphoshikimate + Phosphate  (cytosol)
   Genes: k141_2090_26

56. Phosphoserine:homoserine phosphotransferase
   L-Homoserine + O-Phospho-L-serine -> O-Phospho-L-homoserine + L-Serine  (cytosol)
   Genes: k141_2763_82